Organism: Butyricimonas virosa DSM 23226
Category: Metabolite Pathway / Metabolic
Propagated by homology from SMP0000906

Summary:
The synthesis of amino sugars and nucleotide sugars starts with the phosphorylation of N-Acetylmuramic acid (MurNac) through its transport from the periplasmic space to the cytoplasm. Once in the cytoplasm, MurNac and water undergo a reversible reaction through a N-acetylmuramic acid 6-phosphate etherase, producing a D-lactic acid and N-Acetyl-D-Glucosamine 6-phosphate. This latter compound can also be introduced into the cytoplasm through a phosphorylating PTS permase in the inner membrane that allows for the transport of N-Acetyl-D-glucosamine from the periplasmic space. N-Acetyl-D-Glucosamine 6-phosphate can also be obtained from chitin dependent reactions. Chitin is hydrated through a bifunctional chitinase to produce chitobiose. This in turn gets hydrated by a beta-hexosaminidase to produce N-acetyl-D-glucosamine. The latter undergoes an atp dependent phosphorylation leading to the production of N-Acetyl-D-Glucosamine 6-phosphate. N-Acetyl-D-Glucosamine 6-phosphate is then be deacetylated in order to produce Glucosamine 6-phosphate through a N-acetylglucosamine-6-phosphate deacetylase. This compound can either be isomerized or deaminated into Beta-D-fructofuranose 6-phosphate through a glucosamine-fructose-6-phosphate aminotransferase and a glucosamine-6-phosphate deaminase respectively. Glucosamine 6-phosphate undergoes a reversible reaction to glucosamine 1 phosphate through a phosphoglucosamine mutase. This compound is then acetylated through a bifunctional protein glmU to produce a N-Acetyl glucosamine 1-phosphate. N-Acetyl glucosamine 1-phosphate enters the nucleotide sugar synthesis by reacting with UTP and hydrogen ion through a bifunctional protein glmU releasing pyrophosphate and a Uridine diphosphate-N-acetylglucosamine.This compound can either be isomerized into a UDP-N-acetyl-D-mannosamine or undergo a reaction with phosphoenolpyruvic acid through UDP-N-acetylglucosamine 1-carboxyvinyltransferase releasing a phosphate and a UDP-N-Acetyl-alpha-D-glucosamine-enolpyruvate. UDP-N-acetyl-D-mannosamine undergoes a NAD dependent dehydrogenation through a UDP-N-acetyl-D-mannosamine dehydrogenase, releasing NADH, a hydrogen ion and a UDP-N-Acetyl-alpha-D-mannosaminuronate, This compound is then used in the production of enterobacterial common antigens. UDP-N-Acetyl-alpha-D-glucosamine-enolpyruvate is reduced through a NADPH dependent UDP-N-acetylenolpyruvoylglucosamine reductase, releasing a NADP and a UDP-N-acetyl-alpha-D-muramate. This compound is involved in the D-glutamine and D-glutamate metabolism.

Pathway: Amino Sugar and Nucleotide Sugar Metabolism II (SMP0645001)